One subsystem of EMBL GEMs Xanthomonas massiliensis SN8, a genome-scale metabolic model of Xanthomonas massiliensis SN8: 3 reactions and 4 genes.
The model file names no subsystems; reactions are grouped by the subsystem or pathway that their identifiers have in BiGG, VMH, KEGG or MetaCyc, so a group may be only a fragment of its pathway.

1. Glycerol-3-phosphate dehydrogenase (FAD), EC 1.1.99.5
   FAD + Glycerol 3-phosphate -> Dihydroxyacetone phosphate + FADH2  (cytosol)
   Genes: WP_066092256.1

2. Gamma-hydroxybutyrate dehydrogenase (NADPH), EC 1.1.1.-, 1.1.1.
   H+ + NADPH + Succinic semialdehyde <-> Gamma-hydroxybutyrate + NADP+  (cytosol)
   Genes: WP_066097760.1

3. 3-oxoacid CoA-transferase (Succinyl-CoA: acetoacetate), EC 2.8.3.5
   Acetoacetate + Succinyl-CoA -> Acetoacetyl-CoA + Succinate  (cytosol)
   Genes: WP_066093704.1 or (WP_066093701.1 and WP_066093704.1)

Genes: WP_066092256.1, WP_066097760.1, WP_066093704.1, WP_066093701.1

Subsystem: Central Metabolism